AGORA2 Blautia nov ERR2230071: Glycerophospholipid metabolism (part 2 of 2)
Organism: Blautia nov ERR2230071
172 reactions and 25 genes.

89. anteisoheptadecanoyl-phosphatidylserine decarboxylase, EC 4.1.1.65
   H+ + Phosphatidylserine (14-methyl-hexadecanoyl, anteiso-C17) => CO2 + Phosphatidylethanolamine (14-methyl-hexadecanoyl, anteiso-C17)  (cytosol)
   Genes: ERR2230071.contigs.RAST.CDS.2155

90. isotetradecanoyl-glycerol-3-phosphate O-acyltransferase, EC 2.3.1.15
   Glycerol 3-phosphate + H+ + fa1coa,Iso-C14:0 CoA Isotetradecanoyl-CoA => 1-isotetradecanoyl-sn-glycerol 3-phosphate (12-methyl-tridecanoyl, iso-C14) + CoA  (cytosol)
   Genes: (ERR2230071.contigs.RAST.CDS.2733 or ERR2230071.contigs.RAST.CDS.1062) and ERR2230071.contigs.RAST.CDS.2505

91. isotetradecanoyl-1-acylglycerol-3-phosphate O-acyltransferase, EC 2.3.1.51
   1-isotetradecanoyl-sn-glycerol 3-phosphate (12-methyl-tridecanoyl, iso-C14) + fa1coa,Iso-C14:0 CoA Isotetradecanoyl-CoA => CoA + H+ + 1,2-diisotetradecanoyl-sn-glycerol 3-phosphate (12-methyl-tridecanoyl, iso-C14)  (cytosol)
   Genes: ERR2230071.contigs.RAST.CDS.3757 or ERR2230071.contigs.RAST.CDS.1444

92. isotetradecanoyl-phosphatidate cytidylyltransferase, EC 2.7.7.41
   CTP + H+ + 1,2-diisotetradecanoyl-sn-glycerol 3-phosphate (12-methyl-tridecanoyl, iso-C14) => CDP-1,2-diisotetradecanoylglycerol (12-methyl-tridecanoyl, iso-C14) + Diphosphate  (cytosol)
   Genes: ERR2230071.contigs.RAST.CDS.664

93. isotetradecanoyl-CDPdiacylglycerolsn-glycerol-3-phosphate 3-phosphatidyltransferase, EC 2.7.8.5
   CDP-1,2-diisotetradecanoylglycerol (12-methyl-tridecanoyl, iso-C14) + Glycerol 3-phosphate => CMP + H+ + Phosphatidylglycerophosphate (12-methyltridecanoyl, iso-C14)  (cytosol)
   Genes: ERR2230071.contigs.RAST.CDS.3522 or ERR2230071.contigs.RAST.CDS.2536

94. isotetradecanoyl-CDPdiacylglycerol-serine O-phosphatidyltransferase, EC 2.7.8.8
   CDP-1,2-diisotetradecanoylglycerol (12-methyl-tridecanoyl, iso-C14) + L-serine => CMP + H+ + Phosphatidylserine (12-methyl-tridecanoyl, iso-C14)  (cytosol)
   Genes: ERR2230071.contigs.RAST.CDS.2156

95. isotetradecanoyl-phosphatidylserine decarboxylase, EC 4.1.1.65
   H+ + Phosphatidylserine (12-methyl-tridecanoyl, iso-C14) => CO2 + Phosphatidylethanolamine (12-methyl-tridecanoyl, iso-C14)  (cytosol)
   Genes: ERR2230071.contigs.RAST.CDS.2155

96. isopentadecanoyl-glycerol-3-phosphate O-acyltransferase, EC 2.3.1.15
   Glycerol 3-phosphate + H+ + fa3coa,Iso-C15:0 CoA Isopentadecanoyl-CoA => 1-isopentadecanoyl-sn-glycerol 3-phosphate (13-methyl-tetradecanoyl, iso-C15) + CoA  (cytosol)
   Genes: (ERR2230071.contigs.RAST.CDS.1062 or ERR2230071.contigs.RAST.CDS.2733) and ERR2230071.contigs.RAST.CDS.2505

97. isopentadecanoyl-1-acylglycerol-3-phosphate O-acyltransferase, EC 2.3.1.51
   1-isopentadecanoyl-sn-glycerol 3-phosphate (13-methyl-tetradecanoyl, iso-C15) + fa3coa,Iso-C15:0 CoA Isopentadecanoyl-CoA => CoA + H+ + 1,2-diisopentadecanoyl-sn-glycerol 3-phosphate (13-methyl-tetradecanoyl, iso-C15)  (cytosol)
   Genes: ERR2230071.contigs.RAST.CDS.3757 or ERR2230071.contigs.RAST.CDS.1444

98. isopentadecanoyl-phosphatidate cytidylyltransferase, EC 2.7.7.41
   CTP + H+ + 1,2-diisopentadecanoyl-sn-glycerol 3-phosphate (13-methyl-tetradecanoyl, iso-C15) => CDP-1,2-diisopentadecanoylglycerol (13-methyl-tetradecanoyl, iso-C15) + Diphosphate  (cytosol)
   Genes: ERR2230071.contigs.RAST.CDS.664

99. isopentadecanoyl-CDPdiacylglycerolsn-glycerol-3-phosphate 3-phosphatidyltransferase, EC 2.7.8.5
   CDP-1,2-diisopentadecanoylglycerol (13-methyl-tetradecanoyl, iso-C15) + Glycerol 3-phosphate => CMP + H+ + Phosphatidylglycerophosphate (13-methyltetradecanoyl, iso-C15)  (cytosol)
   Genes: ERR2230071.contigs.RAST.CDS.2536 or ERR2230071.contigs.RAST.CDS.3522

100. isopentadecanoyl-CDPdiacylglycerol-serine O-phosphatidyltransferase, EC 2.7.8.8
   CDP-1,2-diisopentadecanoylglycerol (13-methyl-tetradecanoyl, iso-C15) + L-serine => CMP + H+ + Phosphatidylserine (13-methyl-tetradecanoyl, iso-C15)  (cytosol)
   Genes: ERR2230071.contigs.RAST.CDS.2156

101. isopentadecanoyl-phosphatidylserine decarboxylase, EC 4.1.1.65
   H+ + Phosphatidylserine (13-methyl-tetradecanoyl, iso-C15) => CO2 + Phosphatidylethanolamine (13-methyl-tetradecanoyl, iso-C15)  (cytosol)
   Genes: ERR2230071.contigs.RAST.CDS.2155

102. isohexadecanoyl-glycerol-3-phosphate O-acyltransferase, EC 2.3.1.15
   Glycerol 3-phosphate + H+ + fa6coa,Iso-C16:0 CoA Isohexadecanoyl-CoA => 1-isohexadecanoyl-sn-glycerol 3-phosphate (14-methyl-pentadecanoyl, iso-C16) + CoA  (cytosol)
   Genes: (ERR2230071.contigs.RAST.CDS.1062 or ERR2230071.contigs.RAST.CDS.2733) and ERR2230071.contigs.RAST.CDS.2505

103. isohexadecanoyl-1-acylglycerol-3-phosphate O-acyltransferase, EC 2.3.1.51
   1-isohexadecanoyl-sn-glycerol 3-phosphate (14-methyl-pentadecanoyl, iso-C16) + fa6coa,Iso-C16:0 CoA Isohexadecanoyl-CoA => CoA + H+ + 1,2-diisohexadecanoyl-sn-glycerol 3-phosphate (14-methyl-pentadecanoyl, iso-C16)  (cytosol)
   Genes: ERR2230071.contigs.RAST.CDS.3757 or ERR2230071.contigs.RAST.CDS.1444

104. isohexadecanoyl-phosphatidate cytidylyltransferase, EC 2.7.7.41
   CTP + H+ + 1,2-diisohexadecanoyl-sn-glycerol 3-phosphate (14-methyl-pentadecanoyl, iso-C16) => CDP-1,2-diisohexadecanoylglycerol (14-methyl-pentadecanoyl, iso-C16) + Diphosphate  (cytosol)
   Genes: ERR2230071.contigs.RAST.CDS.664

105. isohexadecanoyl-CDPdiacylglycerolsn-glycerol-3-phosphate 3-phosphatidyltransferase, EC 2.7.8.5
   CDP-1,2-diisohexadecanoylglycerol (14-methyl-pentadecanoyl, iso-C16) + Glycerol 3-phosphate => CMP + H+ + Phosphatidylglycerophosphate (14-methylpentadecanoyl, iso-C16)  (cytosol)
   Genes: ERR2230071.contigs.RAST.CDS.3522 or ERR2230071.contigs.RAST.CDS.2536

106. isohexadecanoyl-CDPdiacylglycerol-serine O-phosphatidyltransferase, EC 2.7.8.8
   CDP-1,2-diisohexadecanoylglycerol (14-methyl-pentadecanoyl, iso-C16) + L-serine => CMP + H+ + Phosphatidylserine (14-methyl-pentadecanoyl, iso-C16)  (cytosol)
   Genes: ERR2230071.contigs.RAST.CDS.2156

107. isohexadecanoyl-phosphatidylserine decarboxylase, EC 4.1.1.65
   H+ + Phosphatidylserine (14-methyl-pentadecanoyl, iso-C16) => CO2 + Phosphatidylethanolamine (14-methyl-pentadecanoyl, iso-C16)  (cytosol)
   Genes: ERR2230071.contigs.RAST.CDS.2155

108. isoheptadecanoyl-glycerol-3-phosphate O-acyltransferase, EC 2.3.1.15
   Glycerol 3-phosphate + fa11coa, Iso-C17:0 CoA Isoheptadecanoyl-CoA => 1-isoheptadecanoyl-sn-glycerol 3-phosphate (15-methyl-hexadecanoyl, iso-C17) + CoA  (cytosol)
   Genes: (ERR2230071.contigs.RAST.CDS.1062 or ERR2230071.contigs.RAST.CDS.2733) and ERR2230071.contigs.RAST.CDS.2505

109. isoheptadecanoyl-1-acylglycerol-3-phosphate O-acyltransferase, EC 2.3.1.51
   1-isoheptadecanoyl-sn-glycerol 3-phosphate (15-methyl-hexadecanoyl, iso-C17) + fa11coa, Iso-C17:0 CoA Isoheptadecanoyl-CoA => CoA + 1,2-diisoheptadecanoyl-sn-glycerol 3-phosphate (15-methyl-hexadecanoyl, iso-C17)  (cytosol)
   Genes: ERR2230071.contigs.RAST.CDS.1444 or ERR2230071.contigs.RAST.CDS.3757

110. isoheptadecanoyl-phosphatidate cytidylyltransferase, EC 2.7.7.41
   CTP + H+ + 1,2-diisoheptadecanoyl-sn-glycerol 3-phosphate (15-methyl-hexadecanoyl, iso-C17) => CDP-1,2-diisoheptadecanoylglycerol (15-methyl-hexadecanoyl, iso-C17) + Diphosphate  (cytosol)
   Genes: ERR2230071.contigs.RAST.CDS.664

111. isoheptadecanoyl-CDPdiacylglycerolsn-glycerol-3-phosphate 3-phosphatidyltransferase, EC 2.7.8.5
   CDP-1,2-diisoheptadecanoylglycerol (15-methyl-hexadecanoyl, iso-C17) + Glycerol 3-phosphate => CMP + H+ + Phosphatidylglycerophosphate (15-methyl-hexadecanoyl, iso-C17)  (cytosol)
   Genes: ERR2230071.contigs.RAST.CDS.2536 or ERR2230071.contigs.RAST.CDS.3522

112. isoheptadecanoyl-Phosphatidylglycerophosphate phosphohydrolase, EC 3.1.3.27
   H2O + Phosphatidylglycerophosphate (15-methyl-hexadecanoyl, iso-C17) => Phosphatidylglycerol (15-methyl-hexadecanoyl, iso-C17) + phosphate  (cytosol)

113. isoheptadecanoyl-CDPdiacylglycerol-serine O-phosphatidyltransferase, EC 2.7.8.8
   CDP-1,2-diisoheptadecanoylglycerol (15-methyl-hexadecanoyl, iso-C17) + L-serine => CMP + H+ + Phosphatidylserine (15-methyl-hexadecanoyl, iso-C17)  (cytosol)
   Genes: ERR2230071.contigs.RAST.CDS.2156

114. isoheptadecanoyl-phosphatidylserine decarboxylase, EC 4.1.1.65
   H+ + Phosphatidylserine (15-methyl-hexadecanoyl, iso-C17) => CO2 + Phosphatidylethanolamine (15-methyl-hexadecanoyl, iso-C17)  (cytosol)
   Genes: ERR2230071.contigs.RAST.CDS.2155

115. glycerol-3-phosphate cytidylyltransferase, EC 2.7.7.39
   CTP + Glycerol 3-phosphate + H+ => CDPglycerol + Diphosphate  (cytosol)
   Genes: ERR2230071.contigs.RAST.CDS.1803 or ERR2230071.contigs.RAST.CDS.3887 or ERR2230071.contigs.RAST.CDS.636

116. Glycerol-3-Phosphate Dehydrogenase (NAD), EC 1.1.1.94
   Glycerol 3-phosphate + NAD+ <=> Dihydroxyacetone phosphate + H+ + NADH  (cytosol)
   Genes: ERR2230071.contigs.RAST.CDS.2732

117. glycerol-3-phosphate dehydrogenase (NADP), EC 1.1.1.94
   Glycerol 3-phosphate + NADP+ => Dihydroxyacetone phosphate + H+ + NADPH  (cytosol)
   Genes: ERR2230071.contigs.RAST.CDS.2732

118. Phosphatidylserine syntase (n-C18:0), EC 2.7.8.8
   CDP-1,2-dioctadecanoylglycerol + L-serine => CMP + H+ + phosphatidylserine (dioctadecanoyl, n-C18:0)  (cytosol)
   Genes: ERR2230071.contigs.RAST.CDS.2156

119. Phosphatidylserine decarboxylase (n-C18:0), EC 4.1.1.65
   H+ + phosphatidylserine (dioctadecanoyl, n-C18:0) => CO2 + phosphatidylethanolamine (dioctadecanoyl, n-C18:0)  (cytosol)
   Genes: ERR2230071.contigs.RAST.CDS.2155

120. anteisopentadecanoyl-UDP-glucosyltransferase (monoglucosyl)
   1,2-Dianteisopentadecanoyl-sn-glycerol + UDPglucose <=> H+ + Monoglucosyl-1,2 dianteisopentadecanoylglycerol + UDP  (cytosol)
   Genes: ERR2230071.contigs.RAST.CDS.1063

121. anteisopentadecanoyl-UDP-glucosyltransferase (diglucosyl)
   Monoglucosyl-1,2 dianteisopentadecanoylglycerol + UDPglucose <=> Diglucosyl-1,2 dianteisopentadecanoylglycerol + H+ + UDP  (cytosol)
   Genes: ERR2230071.contigs.RAST.CDS.1063

122. diacylglycerol kinase (n-C12:0), EC 2.7.1.107
   1,2-Diacyl-sn-glycerol (didodecanoyl, n-C12:0) + ATP => ADP + H+ + 1,2-didodecanoyl-sn-glycerol 3-phosphate  (cytosol)
   Genes: ERR2230071.contigs.RAST.CDS.444

123. diacylglycerol kinase (n-C14:0), EC 2.7.1.107
   1,2-Diacyl-sn-glycerol (ditetradecanoyl, n-C14:0) + ATP => ADP + H+ + 1,2-ditetradecanoyl-sn-glycerol 3-phosphate  (cytosol)
   Genes: ERR2230071.contigs.RAST.CDS.444

124. diacylglycerol kinase (n-C14:1), EC 2.7.1.107
   1,2-Diacyl-sn-glycerol (ditetradec-7-enoyl, n-C14:1) + ATP => ADP + H+ + 1,2-ditetradec-7-enoyl-sn-glycerol 3-phosphate  (cytosol)
   Genes: ERR2230071.contigs.RAST.CDS.444

125. diacylglycerol kinase (n-C16:0), EC 2.7.1.107
   1,2-Diacyl-sn-glycerol (dihexadecanoyl, n-C16:0) + ATP => ADP + H+ + 1,2-dihexadecanoyl-sn-glycerol 3-phosphate  (cytosol)
   Genes: ERR2230071.contigs.RAST.CDS.444

126. diacylglycerol kinase (n-C16:1), EC 2.7.1.107
   1,2-Diacyl-sn-glycerol (dihexadec-9-enoyl, n-C16:1) + ATP => ADP + H+ + 1,2-dihexadec-9-enoyl-sn-glycerol 3-phosphate  (cytosol)
   Genes: ERR2230071.contigs.RAST.CDS.444

127. diacylglycerol kinase (n-C18:0), EC 2.7.1.107
   1,2-Diacyl-sn-glycerol (dioctadecanoyl, n-C18:0) + ATP => ADP + H+ + 1,2-dioctadecanoyl-sn-glycerol 3-phosphate  (cytosol)
   Genes: ERR2230071.contigs.RAST.CDS.444

128. diacylglycerol kinase (n-C18:1), EC 2.7.1.107
   1,2-Diacyl-sn-glycerol (dioctadec-11-enoyl, n-C18:1) + ATP => ADP + H+ + 1,2-dioctadec-11-enoyl-sn-glycerol 3-phosphate  (cytosol)
   Genes: ERR2230071.contigs.RAST.CDS.444

129. Glycerophosphodiester Phosphodiesterase (Glycerophosphocholine), EC 3.1.4.2, 3.1.4.46
   sn-Glycero-3-phosphocholine + H2O => Choline + Glycerol 3-phosphate + H+  (cytosol)
   Genes: ERR2230071.contigs.RAST.CDS.2283

130. anteisoheptadecanoyl-Diacylglycerol kinase, EC 2.7.1.107
   1,2-Dianteisoheptadecanoyl-sn-glycerol + ATP => ADP + H+ + 1,2-dianteisoheptadecanoyl-sn-glycerol 3-phosphate (14-methyl-hexadecanoyl, anteiso-C17)  (cytosol)
   Genes: ERR2230071.contigs.RAST.CDS.444

131. anteisopentadecanoyl-Diacylglycerol kinase, EC 2.7.1.107
   1,2-Dianteisopentadecanoyl-sn-glycerol + ATP => ADP + H+ + 1,2-dianteisopentadecanoyl-sn-glycerol 3-phosphate (12-methyl-tetradecanoyl, anteiso-C15)  (cytosol)
   Genes: ERR2230071.contigs.RAST.CDS.444

132. isoheptadecanoyl-Diacylglycerol kinase, EC 2.7.1.107
   1,2-Diisoheptadecanoyl-sn-glycerol + ATP => ADP + H+ + 1,2-diisoheptadecanoyl-sn-glycerol 3-phosphate (15-methyl-hexadecanoyl, iso-C17)  (cytosol)
   Genes: ERR2230071.contigs.RAST.CDS.444

133. isohexadecanoyl-Diacylglycerol kinase, EC 2.7.1.107
   1,2-Diisohexadecanoyl-sn-glycerol + ATP => ADP + H+ + 1,2-diisohexadecanoyl-sn-glycerol 3-phosphate (14-methyl-pentadecanoyl, iso-C16)  (cytosol)
   Genes: ERR2230071.contigs.RAST.CDS.444

134. isopentadecanoyl-Diacylglycerol kinase, EC 2.7.1.107
   1,2-Diisopentadecanoyl-sn-glycerol + ATP => ADP + H+ + 1,2-diisopentadecanoyl-sn-glycerol 3-phosphate (13-methyl-tetradecanoyl, iso-C15)  (cytosol)
   Genes: ERR2230071.contigs.RAST.CDS.444

135. isotetradecanoyl-Diacylglycerol kinase, EC 2.7.1.107
   1,2-Diisotetradecanoyl-sn-glycerol + ATP => ADP + H+ + 1,2-diisotetradecanoyl-sn-glycerol 3-phosphate (12-methyl-tridecanoyl, iso-C14)  (cytosol)
   Genes: ERR2230071.contigs.RAST.CDS.444

136. Lysophospholipase L1 (2-acylglycerophosphoethanolamine, n-C12:0), EC 3.1.1.5
   1-Acyl-sn-glycero-3-phosphoethanolamine (n-C12:0) + H2O => laurate + sn-Glycero-3-phosphoethanolamine + H+  (cytosol)
   Genes: ERR2230071.contigs.RAST.CDS.1004 or ERR2230071.contigs.RAST.CDS.3351

137. Glycerophosphodiester phosphodiesterase (Glycerophosphoethanolamine), EC 3.1.4.46
   sn-Glycero-3-phosphoethanolamine + H2O => Ethanolamine + Glycerol 3-phosphate + H+  (cytosol)
   Genes: ERR2230071.contigs.RAST.CDS.2283

138. Lysophospholipase L1 (2-acylglycerophosphoethanolamine, n-C14:0), EC 3.1.1.5
   1-Acyl-sn-glycero-3-phosphoethanolamine (n-C14:0) + H2O => sn-Glycero-3-phosphoethanolamine + H+ + tetradecanoate (n-C14:0)  (cytosol)
   Genes: ERR2230071.contigs.RAST.CDS.1004 or ERR2230071.contigs.RAST.CDS.3351

139. Lysophospholipase L1 (2-acylglycerophosphoethanolamine, n-C14:1), EC 3.1.1.5
   1-Acyl-sn-glycero-3-phosphoethanolamine (n-C14:1) + H2O => sn-Glycero-3-phosphoethanolamine + H+ + tetradecenoate (n-C14:1)  (cytosol)
   Genes: ERR2230071.contigs.RAST.CDS.1004 or ERR2230071.contigs.RAST.CDS.3351

140. Lysophospholipase L1 (2-acylglycerophosphoethanolamine, n-C16:0), EC 3.1.1.5
   1-Acyl-sn-glycero-3-phosphoethanolamine (n-C16:0) + H2O => sn-Glycero-3-phosphoethanolamine + H+ + Hexadecanoate (n-C16:0)  (cytosol)
   Genes: ERR2230071.contigs.RAST.CDS.1004 or ERR2230071.contigs.RAST.CDS.3351

141. Lysophospholipase L1 (2-acylglycerophosphoethanolamine, n-C16:1), EC 3.1.1.5
   1-Acyl-sn-glycero-3-phosphoethanolamine (n-C16:1) + H2O => sn-Glycero-3-phosphoethanolamine + H+ + Hexadecenoate (n-C16:1)  (cytosol)
   Genes: ERR2230071.contigs.RAST.CDS.1004 or ERR2230071.contigs.RAST.CDS.3351

142. Lysophospholipase L1 (2-acylglycerophosphoethanolamine, n-C18:0), EC 3.1.1.5
   1-Acyl-sn-glycero-3-phosphoethanolamine (n-C18:0) + H2O => sn-Glycero-3-phosphoethanolamine + H+ + octadecanoate (n-C18:0)  (cytosol)
   Genes: ERR2230071.contigs.RAST.CDS.1004 or ERR2230071.contigs.RAST.CDS.3351

143. Lysophospholipase L1 (2-acylglycerophosphoethanolamine, n-C18:1), EC 3.1.1.5
   1-Acyl-sn-glycero-3-phosphoethanolamine (n-C18:1) + H2O => sn-Glycero-3-phosphoethanolamine + H+ + octadecenoate (n-C18:1)  (cytosol)
   Genes: ERR2230071.contigs.RAST.CDS.1004 or ERR2230071.contigs.RAST.CDS.3351

144. Lysophospholipase L1 (2-acylglycerophosphoglycerol, n-C12:0), EC 3.1.1.5
   1-Acyl-sn-glycero-3-phosphoglycerol (n-C12:0) + H2O => laurate + Glycerophosphoglycerol + H+  (cytosol)
   Genes: ERR2230071.contigs.RAST.CDS.1004 or ERR2230071.contigs.RAST.CDS.3351

145. Glycerophosphodiester phosphodiesterase (Glycerophosphoglycerol), EC 3.1.4.46
   Glycerophosphoglycerol + H2O => Glycerol 3-phosphate + Glycerol + H+  (cytosol)
   Genes: ERR2230071.contigs.RAST.CDS.2283

146. Lysophospholipase L1 (2-acylglycerophosphoglycerol, n-C14:0), EC 3.1.1.5
   1-Acyl-sn-glycero-3-phosphoglycerol (n-C14:0) + H2O => Glycerophosphoglycerol + H+ + tetradecanoate (n-C14:0)  (cytosol)
   Genes: ERR2230071.contigs.RAST.CDS.1004 or ERR2230071.contigs.RAST.CDS.3351

147. Lysophospholipase L1 (2-acylglycerophosphoglycerol, n-C14:1), EC 3.1.1.5
   1-Acyl-sn-glycero-3-phosphoglycerol (n-C14:1) + H2O => Glycerophosphoglycerol + H+ + tetradecenoate (n-C14:1)  (cytosol)
   Genes: ERR2230071.contigs.RAST.CDS.1004 or ERR2230071.contigs.RAST.CDS.3351

148. Lysophospholipase L1 (2-acylglycerophosphoglycerol, n-C16:0), EC 3.1.1.5
   1-Acyl-sn-glycero-3-phosphoglycerol (n-C16:0) + H2O => Glycerophosphoglycerol + H+ + Hexadecanoate (n-C16:0)  (cytosol)
   Genes: ERR2230071.contigs.RAST.CDS.1004 or ERR2230071.contigs.RAST.CDS.3351

149. Lysophospholipase L1 (2-acylglycerophosphoglycerol, n-C16:1), EC 3.1.1.5
   1-Acyl-sn-glycero-3-phosphoglycerol (n-C16:1) + H2O => Glycerophosphoglycerol + H+ + Hexadecenoate (n-C16:1)  (cytosol)
   Genes: ERR2230071.contigs.RAST.CDS.1004 or ERR2230071.contigs.RAST.CDS.3351

150. Lysophospholipase L1 (2-acylglycerophosphoglycerol, n-C18:0), EC 3.1.1.5
   1-Acyl-sn-glycero-3-phosphoglycerol (n-C18:0) + H2O => Glycerophosphoglycerol + H+ + octadecanoate (n-C18:0)  (cytosol)
   Genes: ERR2230071.contigs.RAST.CDS.1004 or ERR2230071.contigs.RAST.CDS.3351

151. Lysophospholipase L1 (2-acylglycerophosphoglycerol, n-C18:1), EC 3.1.1.5
   1-Acyl-sn-glycero-3-phosphoglycerol (n-C18:1) + H2O => Glycerophosphoglycerol + H+ + octadecenoate (n-C18:1)  (cytosol)
   Genes: ERR2230071.contigs.RAST.CDS.1004 or ERR2230071.contigs.RAST.CDS.3351

152. Lysophospholipase L2 (2-acylglycerophosphotidate, n-C12:0), EC 3.1.1.5
   2-dodecanoyl-sn-glycerol 3-phosphate + H2O => laurate + Glycerol 3-phosphate + 2 H+  (cytosol)
   Genes: ERR2230071.contigs.RAST.CDS.1004 or ERR2230071.contigs.RAST.CDS.3351

153. Lysophospholipase L2 (2-acylglycerophosphotidate, n-C14:0), EC 3.1.1.5
   2-tetradecanoyl-sn-glycerol 3-phosphate + H2O => Glycerol 3-phosphate + 2 H+ + tetradecanoate (n-C14:0)  (cytosol)
   Genes: ERR2230071.contigs.RAST.CDS.1004 or ERR2230071.contigs.RAST.CDS.3351

154. Lysophospholipase L2 (2-acylglycerophosphotidate, n-C14:1), EC 3.1.1.5
   2-tetradec-7-enoyl-sn-glycerol 3-phosphate + H2O => Glycerol 3-phosphate + 2 H+ + tetradecenoate (n-C14:1)  (cytosol)
   Genes: ERR2230071.contigs.RAST.CDS.1004 or ERR2230071.contigs.RAST.CDS.3351

155. Lysophospholipase L2 (2-acylglycerophosphotidate, n-C16:0), EC 3.1.1.5
   2-hexadecanoyl-sn-glycerol 3-phosphate + H2O => Glycerol 3-phosphate + 2 H+ + Hexadecanoate (n-C16:0)  (cytosol)
   Genes: ERR2230071.contigs.RAST.CDS.1004 or ERR2230071.contigs.RAST.CDS.3351

156. Lysophospholipase L2 (2-acylglycerophosphotidate, n-C16:1), EC 3.1.1.5
   2-hexadec-9-enoyl-sn-glycerol 3-phosphate + H2O => Glycerol 3-phosphate + 2 H+ + Hexadecenoate (n-C16:1)  (cytosol)
   Genes: ERR2230071.contigs.RAST.CDS.1004 or ERR2230071.contigs.RAST.CDS.3351

157. Lysophospholipase L2 (2-acylglycerophosphotidate, n-C18:0), EC 3.1.1.5
   2-octadecanoyl-sn-glycerol 3-phosphate + H2O => Glycerol 3-phosphate + 2 H+ + octadecanoate (n-C18:0)  (cytosol)
   Genes: ERR2230071.contigs.RAST.CDS.1004 or ERR2230071.contigs.RAST.CDS.3351

158. Lysophospholipase L2 (2-acylglycerophosphotidate, n-C18:1), EC 3.1.1.5
   2-octadec-11-enoyl-sn-glycerol 3-phosphate + H2O => Glycerol 3-phosphate + 2 H+ + octadecenoate (n-C18:1)  (cytosol)
   Genes: ERR2230071.contigs.RAST.CDS.1004 or ERR2230071.contigs.RAST.CDS.3351

159. Lysophospholipase L2 (2-acylglycerophosphoethanolamine, n-C12:0), EC 3.1.1.5
   2-Acyl-sn-glycero-3-phosphoethanolamine (n-C12:0) + H2O => laurate + sn-Glycero-3-phosphoethanolamine + H+  (cytosol)
   Genes: ERR2230071.contigs.RAST.CDS.1004 or ERR2230071.contigs.RAST.CDS.3351

160. Lysophospholipase L2 (2-acylglycerophosphoethanolamine, n-C14:0), EC 3.1.1.5
   2-Acyl-sn-glycero-3-phosphoethanolamine (n-C14:0) + H2O => sn-Glycero-3-phosphoethanolamine + H+ + tetradecanoate (n-C14:0)  (cytosol)
   Genes: ERR2230071.contigs.RAST.CDS.1004 or ERR2230071.contigs.RAST.CDS.3351

161. Lysophospholipase L2 (2-acylglycerophosphoethanolamine, n-C14:1), EC 3.1.1.5
   2-Acyl-sn-glycero-3-phosphoethanolamine (n-C14:1) + H2O => sn-Glycero-3-phosphoethanolamine + H+ + tetradecenoate (n-C14:1)  (cytosol)
   Genes: ERR2230071.contigs.RAST.CDS.1004 or ERR2230071.contigs.RAST.CDS.3351

162. Lysophospholipase L2 (2-acylglycerophosphoethanolamine, n-C16:0), EC 3.1.1.5
   2-Acyl-sn-glycero-3-phosphoethanolamine (n-C16:0) + H2O => sn-Glycero-3-phosphoethanolamine + H+ + Hexadecanoate (n-C16:0)  (cytosol)
   Genes: ERR2230071.contigs.RAST.CDS.1004 or ERR2230071.contigs.RAST.CDS.3351

163. Lysophospholipase L2 (2-acylglycerophosphoethanolamine, n-C16:1), EC 3.1.1.5
   2-Acyl-sn-glycero-3-phosphoethanolamine (n-C16:1) + H2O => sn-Glycero-3-phosphoethanolamine + H+ + Hexadecenoate (n-C16:1)  (cytosol)
   Genes: ERR2230071.contigs.RAST.CDS.1004 or ERR2230071.contigs.RAST.CDS.3351

164. Lysophospholipase L2 (2-acylglycerophosphoethanolamine, n-C18:0), EC 3.1.1.5
   2-Acyl-sn-glycero-3-phosphoethanolamine (n-C18:0) + H2O => sn-Glycero-3-phosphoethanolamine + H+ + octadecanoate (n-C18:0)  (cytosol)
   Genes: ERR2230071.contigs.RAST.CDS.1004 or ERR2230071.contigs.RAST.CDS.3351

165. Lysophospholipase L2 (2-acylglycerophosphoethanolamine, n-C18:1), EC 3.1.1.5
   2-Acyl-sn-glycero-3-phosphoethanolamine (n-C18:1) + H2O => sn-Glycero-3-phosphoethanolamine + H+ + octadecenoate (n-C18:1)  (cytosol)
   Genes: ERR2230071.contigs.RAST.CDS.1004 or ERR2230071.contigs.RAST.CDS.3351

166. Lysophospholipase L2 (2-acylglycerophosphoglycerol, n-C12:0), EC 3.1.1.5
   2-Acyl-sn-glycero-3-phosphoglycerol (n-C12:0) + H2O => laurate + Glycerophosphoglycerol + H+  (cytosol)
   Genes: ERR2230071.contigs.RAST.CDS.1004 or ERR2230071.contigs.RAST.CDS.3351

167. Lysophospholipase L2 (2-acylglycerophosphoglycerol, n-C14:0), EC 3.1.1.5
   2-Acyl-sn-glycero-3-phosphoglycerol (n-C14:0) + H2O => Glycerophosphoglycerol + H+ + tetradecanoate (n-C14:0)  (cytosol)
   Genes: ERR2230071.contigs.RAST.CDS.1004 or ERR2230071.contigs.RAST.CDS.3351

168. Lysophospholipase L2 (2-acylglycerophosphoglycerol, n-C14:1), EC 3.1.1.5
   2-Acyl-sn-glycero-3-phosphoglycerol (n-C14:1) + H2O => Glycerophosphoglycerol + H+ + tetradecenoate (n-C14:1)  (cytosol)
   Genes: ERR2230071.contigs.RAST.CDS.1004 or ERR2230071.contigs.RAST.CDS.3351

169. Lysophospholipase L2 (2-acylglycerophosphoglycerol, n-C16:0), EC 3.1.1.5
   2-Acyl-sn-glycero-3-phosphoglycerol (n-C16:0) + H2O => Glycerophosphoglycerol + H+ + Hexadecanoate (n-C16:0)  (cytosol)
   Genes: ERR2230071.contigs.RAST.CDS.1004 or ERR2230071.contigs.RAST.CDS.3351

170. Lysophospholipase L2 (2-acylglycerophosphoglycerol, n-C16:1), EC 3.1.1.5
   2-Acyl-sn-glycero-3-phosphoglycerol (n-C16:1) + H2O => Glycerophosphoglycerol + H+ + Hexadecenoate (n-C16:1)  (cytosol)
   Genes: ERR2230071.contigs.RAST.CDS.1004 or ERR2230071.contigs.RAST.CDS.3351

171. Lysophospholipase L2 (2-acylglycerophosphoglycerol, n-C18:0), EC 3.1.1.5
   2-Acyl-sn-glycero-3-phosphoglycerol (n-C18:0) + H2O => Glycerophosphoglycerol + H+ + octadecanoate (n-C18:0)  (cytosol)
   Genes: ERR2230071.contigs.RAST.CDS.1004 or ERR2230071.contigs.RAST.CDS.3351

172. Lysophospholipase L2 (2-acylglycerophosphoglycerol, n-C18:1), EC 3.1.1.5
   2-Acyl-sn-glycero-3-phosphoglycerol (n-C18:1) + H2O => Glycerophosphoglycerol + H+ + octadecenoate (n-C18:1)  (cytosol)
   Genes: ERR2230071.contigs.RAST.CDS.1004 or ERR2230071.contigs.RAST.CDS.3351